One subsystem of AGORA2 Staphylococcus aureus subsp aureus CIG1165, a genome-scale metabolic model of Staphylococcus aureus subsp aureus CIG1165, version 2.01: 11 reactions and 3 genes.

1. Cobinamide adenyltransferase, EC 2.5.1.17
   ATP + Cobinamide + proton ⇌ Adenosyl cobinamide + triphosphate(5-)  (cytosol)
   MetaNetX MNXR81868

2. Adenosyl cobinamide kinase, EC 2.7.1.156
   Adenosyl cobinamide + ATP → Adenosyl cobinamide phosphate + ADP + proton  (cytosol)
   MetaNetX MNXR81559

3. Adenosyl cobinamide phosphate guanyltransferase, EC 2.7.1.156
   Adenosyl cobinamide phosphate + GTP + proton → Adenosine-GDP-cobinamide + Diphosphate  (cytosol)
   MetaNetX MNXR356

4. Adenosylcobalamin 5-phosphate synthase, EC 3.1.3.73
   Adenosine-GDP-cobinamide + N1-(alpha-D-ribosyl)-5,6-dimethylbenzimidazole → Adenosylcobalamin + GMP + proton  (cytosol)
   MetaNetX MNXR81563

5. cob(I)alamin adenosyltransferase, EC 2.5.1.17
   ATP + Cob(I)alamin + proton ⇌ Adenosylcobalamin + triphosphate(5-)  (cytosol)
   MetaNetX MNXR81874

6. Oxygen Independent coproporphyrinogen-III oxidase, EC 1.3.99.22
   2 S-Adenosyl-L-methionine + Coproporphyrinogen III → 2 Carbon dioxide + 2 5-Deoxyadenosine + 2 L-methionine + Protoporphyrinogen IX  (cytosol)
   MetaNetX MNXR1273

7. alpha-ribazole 5-phosphate phosphatase, EC 3.1.3.-
   N1-(5-Phospho-alpha-D-ribosyl)-5,6-dimethylbenzimidazole + Water → hydrogenphosphate + N1-(alpha-D-ribosyl)-5,6-dimethylbenzimidazole  (cytosol)
   MetaNetX MNXR4671

8. S adenosyl L methionine uroporphyrinogen III C methyltransferase
   S-Adenosyl-L-methionine + Uroporphyrinogen III ⇌ S-Adenosyl-L-homocysteine + proton + Precorrin 1  (cytosol)
   Genes: DH41_RS05620
   MetaNetX MNXR5475

9. S adenosyl L methionine precorrin 1 C methyltransferase
   S-Adenosyl-L-methionine + Precorrin 1 ⇌ S-Adenosyl-L-homocysteine + dihydrosirohydrochlorin  (cytosol)
   Genes: DH41_RS05620
   MetaNetX MNXR6043

10. sirohydrochlorin dehydrogenase (NAD), EC 1.3.1.76, 2.1.1.107
   dihydrosirohydrochlorin + Nicotinamide adenine dinucleotide → proton + Nicotinamide adenine dinucleotide - reduced + sirohydrochlorin  (cytosol)
   Genes: 931434.3.229_2.peg or 931434.3.446_1.peg
   MetaNetX MNXR69898

11. sirohydrochlorin ferrochelatase, EC 2.1.1.107, 1.3.1.76, 4.99.1.4
   Fe2+ + sirohydrochlorin → 3 proton + Siroheme  (cytosol)
   MetaNetX MNXR69900

Genes: DH41_RS05620, 931434.3.229_2.peg, 931434.3.446_1.peg

Subsystem: Vitamin B12 metabolism